Glycine and Serine Metabolism in an organism or community that the file does not name
Subsystem of JB_bin_30_pep (JianfengLiu1/Biohydrogen_GEMs_iMeta), a genome-scale metabolic model of an organism or community that the file does not name. It holds 7 reactions and 5 genes.
The model file names no subsystems; reactions are grouped by the subsystem or pathway that their identifiers have in BiGG, VMH, KEGG or MetaCyc, so a group may be only a fragment of its pathway.

- NADP+ + D-Serine <-> 2-Aminomalonate semialdehyde + H+ + NADPH in the cytosol. D-serine dehydrogenase, encoded by JB_bin_30_GM000925. Rhea 30107, 30108; MetaNetX MNXR97797.
- NADP+ + L-Serine <-> 2-Aminomalonate semialdehyde + H+ + NADPH in the cytosol. L-serine dehydrogenase (EC 1.1.1.276), encoded by JB_bin_30_GM000925. Rhea 21596, 21597; KEGG R06126; MetaNetX MNXR101242.
- 3-Phospho-D-glycerate + NAD+ -> 3-Phosphohydroxypyruvate + H+ + NADH in the cytosol. Phosphoglycerate dehydrogenase (EC 1.1.1.95), encoded by JB_bin_30_GM001180. Rhea 12641, 12642; KEGG R01513; MetaNetX MNXR102527.
- 3-Phosphohydroxypyruvate + L-Glutamate -> 2-Oxoglutarate + O-Phospho-L-serine in the cytosol. Phosphoserine transaminase (EC 2.6.1.52), no gene assigned. Rhea 14329, 14330; KEGG R04173; MetaNetX MNXR103225.
- H2O + O-Phospho-L-serine -> Phosphate + L-Serine in the cytosol. Phosphoserine phosphatase (L-serine) (EC 3.1.3.3), encoded by JB_bin_30_GM000804. Rhea 21208, 21209; KEGG R00582; MetaNetX MNXR103260.
- L-Serine + 5,6,7,8-Tetrahydrofolate <-> Glycine + H2O + 5,10-Methylenetetrahydrofolate in the cytosol. Glycine hydroxymethyltransferase, reversible (EC 2.1.2.1), encoded by JB_bin_30_GM001282. Rhea 15481, 15482; KEGG R00945; MetaNetX MNXR100142.
- Acetyl-CoA + Glycine <-> L-2-Amino-3-oxobutanoate + CoA in the cytosol. Glycine C-acetyltransferase (EC 2.3.1.29, 2.3.1.37), encoded by JB_bin_30_GM000213. Rhea 20736, 20737; KEGG R00371; MetaNetX MNXR100313.

Genes: JB_bin_30_GM000925, JB_bin_30_GM001282, JB_bin_30_GM000213, JB_bin_30_GM001180, JB_bin_30_GM000804